Phosphatidylcholine Biosynthesis PC(16:1(9Z)/22:1(13Z)) (SMP0070109, PW071125)

Organism: Mus musculus
Category: Metabolite Pathway / Metabolic

Description
Phosphatidylcholines (PC) are a class of phospholipids that incorporate a phosphocholine headgroup into a diacylglycerol backbone. They are the most abundant phospholipid in eukaryotic cell membranes and has both structural and signalling roles. In eukaryotes, there exist two phosphatidylcholine biosynthesis pathways: the Kennedy pathway and the methylation pathway. The Kennedy pathway begins with the direct phosphorylation of free choline into phosphocholine followed by conversion into CDP-choline and subsequently phosphatidylcholine. It is the major synthesis route in animals. The methylation pathway involves the 3 successive methylations of phosphatidylethanolamine to form phosphatidylcholine. The first reaction of the Kennedy pathway involves the cytosol-localized enzyme choline/ethanolamine kinase catalyzing the conversion of choline into phosphocholine. Second, choline-phosphate cytidylyltransferase, localized to the endoplasmic reticulum membrane, catalyzes the conversion of phosphocholine to CDP-choline. Last, choline/ethanolaminephosphotransferase catalyzes phosphatidylcholine biosynthesis from CDP-choline. It requires either magnesium or manganese ions as cofactors. A parallel Kennedy pathway forms phosphatidylethanolamine from ethanolamine - the only difference being a different enzyme, ethanolamine-phosphate cytidylyltransferase, catalyzing the second step. Phosphatidylethanolamine is also synthesized from phosphatidylserine in the mitochondrial membrane by phosphatidylserine decarboxylase. Phosphatidylethanolamine funnels into the methylation pathway in which phosphatidylethanolamine N-methyltransferase (PEMT) then catalyzes three sequential N-methylation steps to convert phosphatidylethanolamine to phosphatidylcholine. PEMT uses S-adenosyl-L-methionine as a methyl donor.

Reactions and transport
1. Ethanolamine + Adenosine triphosphate => Adenosine diphosphate + Hydrogen Ion + O-Phosphoethanolamine; enzyme: Choline kinase alpha (Chka); EC 2.7.1.82
2. Cytidine triphosphate + O-Phosphoethanolamine => CDP-Ethanolamine + Pyrophosphate; enzyme: Ethanolamine-phosphate cytidylyltransferase (Pcyt2); EC 2.7.7.14
3. CDP-Ethanolamine + DG(16:1(9Z)/22:1(13Z)/0:0) => Cytidine monophosphate + PE(16:1(9Z)/22:1(13Z)); enzyme: Choline/ethanolaminephosphotransferase 1 (Cept1)
4. Transport: PE(16:1(9Z)/22:1(13Z)) [Endoplasmic Reticulum Membrane] => PE(16:1(9Z)/22:1(13Z)) [Mitochondrial membrane]
5. Transport: PE(16:1(9Z)/22:1(13Z)) [Mitochondrial Inner Membrane] => PE(16:1(9Z)/22:1(13Z)) [Mitochondrial membrane]
6. PE(16:1(9Z)/22:1(13Z)) + S-Adenosylmethionine => S-Adenosylhomocysteine + PE-NMe(16:1(9Z)/22:1(13Z)); enzyme: Phosphatidylethanolamine N-methyltransferase (Pemt)
7. PE-NMe(16:1(9Z)/22:1(13Z)) + S-Adenosylmethionine => S-Adenosylhomocysteine + PE-NMe2(16:1(9Z)/22:1(13Z)); enzyme: Phosphatidylethanolamine N-methyltransferase (Pemt); EC 2.1.1.71
8. PE-NMe2(16:1(9Z)/22:1(13Z)) + S-Adenosylmethionine => S-Adenosylhomocysteine + PC(16:1(9Z)/22:1(13Z)); enzyme: Phosphatidylethanolamine N-methyltransferase (Pemt); EC 2.1.1.71
9. Transport: PC(16:1(9Z)/22:1(13Z)) [Endoplasmic Reticulum Membrane] => PC(16:1(9Z)/22:1(13Z)) [Mitochondrial membrane]
10. Choline + Adenosine triphosphate => Adenosine diphosphate + Phosphorylcholine; enzyme: Choline kinase alpha (Chka)
11. Cytidine triphosphate + Phosphorylcholine => CDP-Choline + Pyrophosphate; enzyme: Choline-phosphate cytidylyltransferase A (Pcyt1a); EC 2.7.7.15
12. DG(16:1(9Z)/22:1(13Z)/0:0) + CDP-Choline => Cytidine monophosphate + Hydrogen Ion + PC(16:1(9Z)/22:1(13Z)); enzyme: Choline/ethanolaminephosphotransferase 1 (Cept1)
13. PS(16:1(9Z)/22:1(13Z)) => PE(16:1(9Z)/22:1(13Z)) + Carbon dioxide; enzyme: Phosphatidylserine decarboxylase proenzyme, mitochondrial (Pisd)

Proteins
Choline-phosphate cytidylyltransferase A (Pcyt1a, P49586); Ethanolamine-phosphate cytidylyltransferase (Pcyt2, Q922E4); Choline kinase alpha (Chka, O54804); Choline/ethanolaminephosphotransferase 1 (Cept1, Q8BGS7); Phosphatidylethanolamine N-methyltransferase (Pemt, Q61907); Phosphatidylserine decarboxylase proenzyme, mitochondrial (Pisd, Q8BSF4)

Metabolites
Adenosine diphosphate; Adenosine triphosphate; CDP-Choline; CDP-Ethanolamine; Carbon dioxide; Choline; Cytidine monophosphate; Cytidine triphosphate; DG(16:1(9Z)/22:1(13Z)/0:0); Ethanolamine; Hydrogen Ion; O-Phosphoethanolamine; PC(16:1(9Z)/22:1(13Z)); PE(16:1(9Z)/22:1(13Z)); PE-NMe(16:1(9Z)/22:1(13Z)); PE-NMe2(16:1(9Z)/22:1(13Z)); PS(16:1(9Z)/22:1(13Z)); Phosphorylcholine; Pyrophosphate; S-Adenosylhomocysteine; S-Adenosylmethionine

References
PMID 15489334, PMID 21183079, PMID 19468303, PMID 15161093, PMID 12693553